# Metabolic pathways - Rhodococcus antarcticus (part 7 of 8)
KEGG pathway rant01100
Organism: Rhodococcus antarcticus (Prokaryotes > Bacteria > Actinomycetota > Rhodococcus)
Derived from the reference map by orthology, which does not show that the pathway is active here.

Further reactions:
  Hydroxyproline <=> L-1-Pyrroline-3-hydroxy-5-carboxylate. Hydroxyproline + NADP+ <=> L-1-Pyrroline-3-hydroxy-5-carboxylate + NADPH + H+ (R03293, EC 1.5.1.2). Catalysed by pyrroline-5-carboxylate reductase: proC.
  alpha-D-Ribose 1-phosphate <=> D-Ribose 5-phosphate (R01057, EC 5.4.2.2). Catalysed by phosphoglucomutase: pgm.
  UMP <=> UTP. UTP + H2O <=> UMP + Diphosphate (R00662, EC 3.6.1.-). Catalysed by nucleoside triphosphate pyrophosphatase: RHODO2019_03270.
  UMP <=> Uridine. UMP + H2O <=> Uridine + Orthophosphate (R00963, EC 3.1.3.5). Catalysed by 5'-nucleotidase: RHODO2019_14160.
  UMP <=> Uracil. UMP + Diphosphate <=> Uracil + 5-Phospho-alpha-D-ribose 1-diphosphate (R00966, EC 2.4.2.9). Catalysed by uracil phosphoribosyltransferase: upp (RHODO2019_02860); pyrimidine operon attenuation protein / uracil phosphoribosyltransferase: pyrR (RHODO2019_06910).
  Thiamin diphosphate <=> Thiamin monophosphate. Thiamin diphosphate + H2O <=> Thiamin monophosphate + Orthophosphate (R00615, EC 3.6.1.-). Catalysed by ribosome biogenesis GTPase / thiamine phosphate phosphatase: rsgA.
  Thiamin diphosphate <=> Thiamin triphosphate. Thiamin diphosphate + ADP <=> Thiamin triphosphate + AMP (R11319, EC 2.7.4.3). Catalysed by adenylate kinase: RHODO2019_02360.
  Inositol 1-phosphate <=> myo-Inositol. Inositol 1-phosphate + H2O <=> myo-Inositol + Orthophosphate (R01185, EC 3.1.3.25). Catalysed by myo-inositol-1(or 4)-monophosphatase: RHODO2019_05550, RHODO2019_09570.
  Triacylated phosphatidyl-myo-inositol monomannoside <=> Triacylated phosphatidyl-myo-inositol dimannoside. GDP-D-mannose + Triacylated phosphatidyl-myo-inositol monomannoside <=> GDP + Triacylated phosphatidyl-myo-inositol dimannoside (R12041, EC 2.4.1.346). Catalysed by phosphatidyl-myo-inositol dimannoside synthase: RHODO2019_10040.
  Phosphatidyl-myo-inositol monomannoside <=> Phosphatidyl-myo-inositol dimannoside. GDP-D-mannose + Phosphatidyl-myo-inositol monomannoside <=> GDP + Phosphatidyl-myo-inositol dimannoside (R12040, EC 2.4.1.346). Catalysed by phosphatidyl-myo-inositol dimannoside synthase: RHODO2019_10040.
  Menaquinone <=> Menaquinol. Menaquinone + H+ + NADH <=> Menaquinol + NAD+ (R02964, EC 1.6.5.2). Catalysed by NAD(P)H dehydrogenase (quinone): RHODO2019_17165.
  4-Hydroxybenzoate <=> 3,4-Dihydroxybenzoate. 4-Hydroxybenzoate + Oxygen + NADPH + H+ <=> 3,4-Dihydroxybenzoate + NADP+ + H2O (R01298, EC 1.14.13.2). Catalysed by p-hydroxybenzoate 3-monooxygenase: RHODO2019_00315.
  2-Polyprenyl-6-methoxy-1,4-benzoquinone <=> 2-Polyprenyl-3-methyl-6-methoxy-1,4-benzoquinone. 2-Polyprenyl-6-methoxy-1,4-benzoquinone + S-Adenosyl-L-methionine <=> 2-Polyprenyl-3-methyl-6-methoxy-1,4-benzoquinone + S-Adenosyl-L-homocysteine (R08774). Catalysed by demethylmenaquinone methyltransferase / 2-methoxy-6-polyprenyl-1,4-benzoquinol methylase: RHODO2019_01915.
  Links Ubiquinol and Ubiquinone. 2 Ubiquinol + Oxygen + 4 H+ <=> 2 Ubiquinone + 2 H2O + 4 H+ (R11325, EC 7.1.1.7). Catalysed by cytochrome bd ubiquinol oxidase subunit I: RHODO2019_08235; cytochrome bd ubiquinol oxidase subunit II: cydB (RHODO2019_08230).
  meso-2,6-Diaminoheptanedioate <=> UDP-N-acetylmuramoyl-L-alanyl-gamma-D-glutamyl-meso-2,6-diaminopimelate. ATP + UDP-N-acetylmuramoyl-L-alanyl-D-glutamate + meso-2,6-Diaminoheptanedioate <=> ADP + Orthophosphate + UDP-N-acetylmuramoyl-L-alanyl-gamma-D-glutamyl-meso-2,6-diaminopimelate (R02788, EC 6.3.2.13). Catalysed by UDP-N-acetylmuramoyl-L-alanyl-D-glutamate--2,6-diaminopimelate ligase: RHODO2019_09835.
  UDP-N-acetylmuramoyl-L-alanyl-gamma-D-glutamyl-meso-2,6-diaminopimelate <=> UDP-N-acetylmuramoyl-L-alanyl-D-glutamyl-6-carboxy-L-lysyl-D-alanyl-D-alanine. ATP + UDP-N-acetylmuramoyl-L-alanyl-gamma-D-glutamyl-meso-2,6-diaminopimelate + D-Alanyl-D-alanine <=> ADP + Orthophosphate + UDP-N-acetylmuramoyl-L-alanyl-D-glutamyl-6-carboxy-L-lysyl-D-alanyl-D-alanine (R04617, EC 6.3.2.10). Catalysed by UDP-N-acetylmuramoyl-tripeptide--D-alanyl-D-alanine ligase: RHODO2019_09830.
  UDP-N-acetylmuramoyl-L-alanyl-D-glutamyl-6-carboxy-L-lysyl-D-alanyl-D-alanine <=> Undecaprenyl-diphospho-N-acetylmuramoyl-L-alanyl-D-glutamyl-meso-2,6-diaminopimeloyl-D-alanyl-D-alanine. UDP-N-acetylmuramoyl-L-alanyl-D-glutamyl-6-carboxy-L-lysyl-D-alanyl-D-alanine + di-trans,poly-cis-Undecaprenyl phosphate <=> UMP + Undecaprenyl-diphospho-N-acetylmuramoyl-L-alanyl-D-glutamyl-meso-2,6-diaminopimeloyl-D-alanyl-D-alanine (R05630, EC 2.7.8.13). Catalysed by phospho-N-acetylmuramoyl-pentapeptide-transferase: mraY (RHODO2019_09825).
  Undecaprenyl-diphospho-N-acetylmuramoyl-L-alanyl-D-glutamyl-meso-2,6-diaminopimeloyl-D-alanyl-D-alanine <=> Undecaprenyl-diphospho-N-acetylmuramoyl-(N-acetylglucosamine)-L-alanyl-D-glutamyl-meso-2,6-diaminopimeloyl-D-alanyl-D-alanine. Undecaprenyl-diphospho-N-acetylmuramoyl-L-alanyl-D-glutamyl-meso-2,6-diaminopimeloyl-D-alanyl-D-alanine + UDP-N-acetyl-alpha-D-glucosamine <=> Undecaprenyl-diphospho-N-acetylmuramoyl-(N-acetylglucosamine)-L-alanyl-D-glutamyl-meso-2,6-diaminopimeloyl-D-alanyl-D-alanine + UDP (R05032, EC 2.4.1.227). Catalysed by UDP-N-acetylglucosamine--N-acetylmuramyl-(pentapeptide) pyrophosphoryl-undecaprenol N-acetylglucosamine transferase: RHODO2019_09810.
  Sucrose <=> D-Glucose + D-Fructose. Sucrose + H2O <=> D-Fructose + D-Glucose (R00801, EC 3.2.1.10, 3.2.1.20). Catalysed by oligo-1,6-glucosidase: RHODO2019_12765; alpha-glucosidase: RHODO2019_11560.
  alpha,alpha-Trehalose <=> D-Glucose. alpha,alpha-Trehalose + H2O <=> 2 D-Glucose (R00010, EC 3.2.1.28). Catalysed by alpha,alpha-trehalase: RHODO2019_11245.
  alpha,alpha-Trehalose <=> D-Glucose. alpha,alpha-Trehalose + Orthophosphate <=> D-Glucose + beta-D-Glucose 1-phosphate (R02727, EC 2.4.1.64). Catalysed by alpha,alpha-trehalose phosphorylase: RHODO2019_06040.
  UDP-glucose <=> alpha,alpha'-Trehalose 6-phosphate. UDP-glucose + alpha-D-Glucose 6-phosphate <=> UDP + alpha,alpha'-Trehalose 6-phosphate (R02737, EC 2.4.1.15). Catalysed by trehalose 6-phosphate synthase: RHODO2019_14750.
  alpha,alpha'-Trehalose 6-phosphate <=> alpha,alpha-Trehalose. alpha,alpha'-Trehalose 6-phosphate + H2O <=> alpha,alpha-Trehalose + Orthophosphate (R02778, EC 3.1.3.12). Catalysed by trehalose 6-phosphate phosphatase: otsB (RHODO2019_08260).
  Cellobiose <=> D-Glucose. Cellobiose + H2O <=> 2 D-Glucose (R00306, EC 3.2.1.21). Catalysed by beta-glucosidase: RHODO2019_09330.
  Cellulose <=> Cellodextrin. Cellulose + H2O <=> Cellulose + Cellodextrin (R11307, EC 3.2.1.4). Catalysed by endoglucanase: RHODO2019_15095.
  Cellodextrin <=> Cellobiose. Cellodextrin + (n-2) H2O <=> (n-2) D-Glucose + Cellobiose (R02887, EC 3.2.1.21). Catalysed by beta-glucosidase: RHODO2019_09330.
  Cellodextrin <=> Cellobiose (R11308, EC 3.2.1.4). Catalysed by endoglucanase: RHODO2019_15095.
  beta-D-Glucoside <=> D-Glucose. beta-D-Glucoside + H2O <=> D-Glucose + ROH (R03527, EC 3.2.1.21). Catalysed by beta-glucosidase: RHODO2019_09330.
  D-Glucuronolactone <=> D-Glucarate. D-Glucuronolactone + NAD+ + 2 H2O <=> D-Glucarate + NADH + H+ (R02957, EC 1.2.1.3). Catalysed by aldehyde dehydrogenase (NAD+): RHODO2019_02855.
  O-Succinyl-L-homoserine <=> 2-Oxobutanoate. O-Succinyl-L-homoserine + H2O <=> 2-Oxobutanoate + Succinate + Ammonia (R00999, EC 2.5.1.48). Catalysed by cystathionine gamma-synthase: RHODO2019_12870.
  O-Succinyl-L-homoserine <=> L-Homocysteine. O-Succinyl-L-homoserine + Hydrogen sulfide <=> L-Homocysteine + Succinate (R01288, EC 2.5.1.48, 2.5.1.-). Catalysed by cystathionine gamma-synthase: RHODO2019_12870; O-succinylhomoserine sulfhydrylase: RHODO2019_09225.
  Indole-3-acetaldehyde <=> Indole-3-acetate. Indole-3-acetaldehyde + NAD+ + H2O <=> Indole-3-acetate + NADH + H+ (R02678, EC 1.2.1.3). Catalysed by aldehyde dehydrogenase (NAD+): RHODO2019_02855.
  (Indol-3-yl)acetamide <=> Indole-3-acetate. (Indol-3-yl)acetamide + H2O <=> Indole-3-acetate + Ammonia (R03096, EC 3.5.1.4). Catalysed by amidase: RHODO2019_05815, RHODO2019_05820, RHODO2019_07785, RHODO2019_13235.
  (Indol-3-yl)acetamide <=> 3-Indoleacetonitrile. (Indol-3-yl)acetamide <=> 3-Indoleacetonitrile + H2O (R04020, EC 4.2.1.84). Catalysed by nitrile hydratase subunit alpha: RHODO2019_03045.
  4-Hydroxybenzoyl-CoA <=> 4-Hydroxybenzoate. 4-Hydroxybenzoyl-CoA + H2O <=> 4-Hydroxybenzoate + CoA (R01301, EC 3.1.2.23). Catalysed by 4-hydroxybenzoyl-CoA thioesterase: RHODO2019_00940.
  Phenylacetyl-CoA <=> Phenylacetic acid. Phenylacetyl-CoA + H2O <=> Phenylacetic acid + CoA (R09840, EC 3.1.2.-). Catalysed by acyl-CoA thioesterase: paaI (RHODO2019_16285).
  3-Oxoadipyl-CoA <=> 3-Oxoadipate. Succinyl-CoA + 3-Oxoadipate <=> Succinate + 3-Oxoadipyl-CoA (R02990, EC 2.8.3.6). Catalysed by 3-oxoadipate CoA-transferase, alpha subunit: RHODO2019_06330; 3-oxoadipate CoA-transferase, beta subunit: RHODO2019_06325.
  L-Formylkynurenine <=> Formylanthranilate. L-Formylkynurenine + H2O <=> Formylanthranilate + L-Alanine (R03936, EC 3.7.1.3). Catalysed by kynureninase: kynU.
  Anthranilate <=> L-Kynurenine. L-Kynurenine + H2O <=> Anthranilate + L-Alanine (R00987, EC 3.7.1.3). Catalysed by kynureninase: kynU.
  3-Hydroxyanthranilate <=> Cinnavalininate. 2 3-Hydroxyanthranilate + 4 Oxygen <=> Cinnavalininate + 2 Superoxide + 2 Hydrogen peroxide + 2 H+ (R02670, EC 1.11.1.21). Catalysed by catalase-peroxidase: katG.
  Nicotinate D-ribonucleotide <=> Nicotinate. Nicotinate D-ribonucleotide + Diphosphate + ADP + Orthophosphate <=> Nicotinate + 5-Phospho-alpha-D-ribose 1-diphosphate + ATP + H2O + H+ (R01724, EC 6.3.4.21). Catalysed by nicotinate phosphoribosyltransferase: RHODO2019_11805.
  Nicotinate <=> Nicotinamide. Nicotinamide + H2O <=> Nicotinate + Ammonia (R01268, EC 3.5.1.19). Catalysed by nicotinamidase/pyrazinamidase: RHODO2019_11810.
  Nicotinate D-ribonucleotide <=> Deamino-NAD+. Deamino-NAD+ + H2O <=> AMP + Nicotinate D-ribonucleotide (R03004, EC 3.6.1.22). Catalysed by NAD+ diphosphatase: nudC (RHODO2019_12075).
  Nicotinate D-ribonucleotide <=> Nicotinate D-ribonucleoside. Nicotinate D-ribonucleotide + H2O <=> Nicotinate D-ribonucleoside + Orthophosphate (R03346, EC 3.1.3.5). Catalysed by 5'-nucleotidase: RHODO2019_14160.
  Nicotinate D-ribonucleoside <=> Nicotinate. Nicotinate D-ribonucleoside + Orthophosphate <=> Nicotinate + alpha-D-Ribose 1-phosphate + H+ (R02295, EC 2.4.2.1). Catalysed by purine-nucleoside phosphorylase: RHODO2019_02900.
  NAD+ <=> NADP+. ATP + NAD+ <=> ADP + NADP+ (R00104, EC 2.7.1.23). Catalysed by NAD+ kinase: RHODO2019_08840.
  NAD+ <=> Nicotinamide. NAD+ + Histone N6-acetyl-L-lysine + H2O <=> Nicotinamide + Histone-L-lysine + O-Acetyl-ADP-ribose + H+ (R10633, EC 2.3.1.286). Catalysed by NAD-dependent protein deacetylase/lipoamidase: RHODO2019_13600.
  NAD+ <=> Nicotinamide. NAD+ + Protein N6-acetyl-L-lysine + H2O <=> Nicotinamide + Protein lysine + O-Acetyl-ADP-ribose + H+ (R10634, EC 2.3.1.286). Catalysed by NAD-dependent protein deacetylase/lipoamidase: RHODO2019_13600.
  NAD+ <=> NADP+. NADPH + NAD+ + H+ <=> NADP+ + NADH + H+ (R13176, EC 7.1.1.1). Catalysed by proton-translocating NAD(P)+ transhydrogenase subunit alpha: RHODO2019_05805; proton-translocating NAD(P)+ transhydrogenase subunit beta: pntB (RHODO2019_05810).
  dGDP <=> dGTP. dGTP + Pyruvate <=> dGDP + Phosphoenolpyruvate (R01858, EC 2.7.1.40). Catalysed by pyruvate kinase: pyk.
  dGDP <=> dGMP. ATP + dGMP <=> ADP + dGDP (R02090, EC 2.7.4.8). Catalysed by guanylate kinase: gmk.
  dCDP <=> dCMP. ATP + dCMP <=> ADP + dCDP (R01665, EC 2.7.4.25). Catalysed by CMP/dCMP kinase: cmk.
  Links Enzyme N6-(lipoyl)lysine + 4-Methyl-2-oxopentanoate and [Dihydrolipoyllysine-residue (2-methylpropanoyl)transferase] S-(3-methylbutanoyl)dihydrolipoyllysine. 4-Methyl-2-oxopentanoate + Enzyme N6-(lipoyl)lysine <=> [Dihydrolipoyllysine-residue (2-methylpropanoyl)transferase] S-(3-methylbutanoyl)dihydrolipoyllysine + CO2 (R01702, EC 1.2.4.4). Catalysed by 2-oxoisovalerate dehydrogenase E1 component subunit alpha: pdhA; 2-oxoisovalerate dehydrogenase E1 component subunit beta: RHODO2019_17725.
  L-Alanine <=> Pyruvate. L-Alanine + NAD+ + H2O <=> Pyruvate + Ammonia + NADH + H+ (R00396, EC 1.4.1.1). Catalysed by alanine dehydrogenase: ald (RHODO2019_08295).
  L-Alanine <=> D-Alanine (R00401, EC 5.1.1.1). Catalysed by alanine racemase: alr (RHODO2019_02520).
  Formate <=> CO2. Formate + NAD+ <=> H+ + CO2 + NADH (R00519, EC 1.17.1.9). Catalysed by formate dehydrogenase major subunit: RHODO2019_04775; formate dehydrogenase iron-sulfur subunit: RHODO2019_04780.
  L-Citrulline <=> L-Arginine. L-Arginine + H2O <=> L-Citrulline + Ammonia (R00552, EC 3.5.3.6). Catalysed by arginine deiminase: RHODO2019_08655, arcA (RHODO2019_15880).
  4-Guanidinobutanamide <=> 4-Guanidinobutanoate. 4-Guanidinobutanamide + H2O <=> 4-Guanidinobutanoate + Ammonia (R03180, EC 3.5.1.4). Catalysed by amidase: RHODO2019_05815, RHODO2019_05820, RHODO2019_07785, RHODO2019_13235.
  Indole <=> L-Tryptophan. L-Serine + Indole <=> L-Tryptophan + H2O (R00674, EC 4.2.1.20). Catalysed by tryptophan synthase alpha chain: trpA; tryptophan synthase beta chain: trpB.
  Pyridoxal phosphate <=> Pyridoxamine phosphate. Pyridoxamine phosphate + H2O + Oxygen <=> Pyridoxal phosphate + Ammonia + Hydrogen peroxide (R00277, EC 1.4.3.5). Catalysed by pyridoxamine 5'-phosphate oxidase: pdxH.
  D-Glucono-1,5-lactone <=> beta-D-Glucose. beta-D-Glucose + NAD+ <=> D-Glucono-1,5-lactone + NADH + H+ (R01520, EC 1.1.1.47). Catalysed by glucose 1-dehydrogenase: RHODO2019_09140.
  D-Glucono-1,5-lactone <=> beta-D-Glucose. beta-D-Glucose + NADP+ <=> D-Glucono-1,5-lactone + NADPH + H+ (R01521, EC 1.1.1.47). Catalysed by glucose 1-dehydrogenase: RHODO2019_09140.
  D-Gluconic acid <=> 6-Phospho-D-gluconate. ATP + D-Gluconic acid <=> ADP + 6-Phospho-D-gluconate (R01737, EC 2.7.1.12). Catalysed by gluconokinase: RHODO2019_09385.
  O-Phospho-L-serine <=> L-Cysteine. O-Phospho-L-serine + Hydrogen sulfide <=> L-Cysteine + Orthophosphate (R07274, EC 2.5.1.47). Catalysed by cysteine synthase: RHODO2019_01820, cysK.
  Thiamine <=> 5-(2-Hydroxyethyl)-4-methylthiazole + 4-Amino-5-hydroxymethyl-2-methylpyrimidine. Thiamine + H2O <=> 4-Amino-5-hydroxymethyl-2-methylpyrimidine + 5-(2-Hydroxyethyl)-4-methylthiazole + H+ (R02133, EC 3.5.99.2). Catalysed by thiaminase (transcriptional activator TenA): RHODO2019_14670.
  N-Formyl-4-amino-5-aminomethyl-2-methylpyrimidine <=> 4-Amino-5-aminomethyl-2-methylpyrimidine. N-Formyl-4-amino-5-aminomethyl-2-methylpyrimidine + H2O <=> 4-Amino-5-aminomethyl-2-methylpyrimidine + Formate (R11313, EC 3.5.1.-). Catalysed by formylaminopyrimidine deformylase / aminopyrimidine aminohydrolase: RHODO2019_14665.
  4-Amino-5-aminomethyl-2-methylpyrimidine <=> 4-Amino-5-hydroxymethyl-2-methylpyrimidine. 4-Amino-5-aminomethyl-2-methylpyrimidine + H2O <=> 4-Amino-5-hydroxymethyl-2-methylpyrimidine + Ammonia (R09993, EC 3.5.99.2, 3.5.99.-). Catalysed by thiaminase (transcriptional activator TenA): RHODO2019_14670; formylaminopyrimidine deformylase / aminopyrimidine aminohydrolase: RHODO2019_14665.
  Thymine <=> Thymidine. Thymidine + Orthophosphate <=> Thymine + 2-Deoxy-D-ribose 1-phosphate (R01570, EC 2.4.2.4). Catalysed by thymidine phosphorylase: RHODO2019_02825.
  Thymidine <=> dTMP. ATP + Thymidine <=> ADP + dTMP (R01567, EC 2.7.1.21). Catalysed by thymidine kinase: RHODO2019_08025.
  dTTP <=> dTMP. dTTP + H2O <=> dTMP + Diphosphate (R11323, EC 3.6.1.-). Catalysed by nucleoside triphosphate pyrophosphatase: RHODO2019_03270.
  Thymidine <=> dTMP. dTMP + H2O <=> Thymidine + Orthophosphate (R01569, EC 3.1.3.5). Catalysed by 5'-nucleotidase: RHODO2019_14160.
  7,8-Diaminononanoate <=> 8-Amino-7-(carboxyamino)nonanoate. 7,8-Diaminononanoate + CO2 <=> 8-Amino-7-(carboxyamino)nonanoate (R12933, EC 6.3.3.3). Catalysed by dethiobiotin synthetase: bioD.
  3-Hydroxypimeloyl-CoA <=> 3-Oxopimeloyl-CoA. 3-Hydroxypimeloyl-CoA + NAD+ <=> 3-Oxopimeloyl-CoA + NADH + H+ (R05305, EC 1.1.1.35). Catalysed by 3-hydroxyacyl-CoA dehydrogenase / enoyl-CoA hydratase / 3-hydroxybutyryl-CoA epimerase: RHODO2019_05760.
  Biotin <=> Biotinyl-5'-AMP. ATP + Biotin <=> Diphosphate + Biotinyl-5'-AMP (R01074, EC 6.3.4.15). Catalysed by BirA family transcriptional regulator, biotin operon repressor / biotin---[acetyl-CoA-carboxylase] ligase: RHODO2019_03290.
  Biotinyl-5'-AMP <=> Holo-[carboxylase]. Biotinyl-5'-AMP + Apo-[carboxylase] <=> AMP + Holo-[carboxylase] (R05145, EC 6.3.4.15). Catalysed by BirA family transcriptional regulator, biotin operon repressor / biotin---[acetyl-CoA-carboxylase] ligase: RHODO2019_03290.
  Allantoate <=> (S)-Ureidoglycine. Allantoate + H2O <=> (S)-Ureidoglycine + Ammonia + CO2 (R02423, EC 3.5.3.9). Catalysed by allantoate deiminase: RHODO2019_04900.
  HCO3- <=> CO2. HCO3- + H+ <=> CO2 + H2O (R10092, EC 4.2.1.1). Catalysed by carbonic anhydrase: RHODO2019_14850.
  ADP-glucose <=> alpha-Maltose 1-phosphate. ADP-glucose + D-Glucose 1-phosphate <=> ADP + alpha-Maltose 1-phosphate (R11530, EC 2.4.1.342). Catalysed by alpha-maltose-1-phosphate synthase: glgA (RHODO2019_12310).
  alpha-Maltose 1-phosphate <=> Amylose. alpha-Maltose 1-phosphate + Amylose(n) <=> Orthophosphate + Amylose(n+2) (R09994, EC 2.4.99.16). Catalysed by starch synthase (maltosyl-transferring): RHODO2019_04015.
  Starch <=> Dextrin. Starch <=> Dextrin + Maltose (R02112, EC 3.2.1.1). Catalysed by maltose alpha-D-glucosyltransferase / alpha-amylase: treS (RHODO2019_04010).
  Maltodextrin <=> Maltose. Maltodextrin + H2O <=> Maltose (R11262, EC 3.2.1.1). Catalysed by maltose alpha-D-glucosyltransferase / alpha-amylase: treS.
  Maltose <=> D-Glucose. Maltose + H2O <=> 2 D-Glucose (R00028, EC 3.2.1.20). Catalysed by alpha-glucosidase: RHODO2019_11560.
  Maltose <=> alpha,alpha-Trehalose (R01557, EC 5.4.99.16). Catalysed by maltose alpha-D-glucosyltransferase / alpha-amylase: treS.
  Maltose <=> D-Glucose. Amylose + n D-Glucose <=> n Maltose (R05196, EC 2.4.1.25). Catalysed by 4-alpha-glucanotransferase: malQ.
  Maltose <=> alpha-Maltose 1-phosphate. ATP + Maltose <=> ADP + alpha-Maltose 1-phosphate (R09945, EC 2.7.1.175). Catalysed by maltokinase: RHODO2019_04005.
  4a-Hydroxytetrahydrobiopterin <=> Dihydrobiopterin. 4a-Hydroxytetrahydrobiopterin <=> Dihydrobiopterin + H2O (R04734, EC 4.2.1.96). Catalysed by 4a-hydroxytetrahydrobiopterin dehydratase: RHODO2019_12460.
  Naringenin <=> Naringenin 7-O-beta-D-glucoside. Naringenin 7-O-beta-D-glucoside + H2O <=> Naringenin + beta-D-Glucose (R13081, EC 3.2.1.21). Catalysed by beta-glucosidase: RHODO2019_09330.
  Tyramine <=> 4-Hydroxyphenylacetaldehyde. Tyramine + H2O + Oxygen <=> 4-Hydroxyphenylacetaldehyde + Ammonia + Hydrogen peroxide (R02382, EC 1.4.3.21). Catalysed by primary-amine oxidase: RHODO2019_19000.
  1,3-Diaminopropane <=> 3-Aminopropanal. 1,3-Diaminopropane + Oxygen + H2O <=> 3-Aminopropanal + Ammonia + Hydrogen peroxide (R03139, EC 1.4.3.21). Catalysed by primary-amine oxidase: RHODO2019_19000.
  (S)-4-Hydroxymandelonitrile <=> Dhurrin. Dhurrin + H2O <=> (S)-4-Hydroxymandelonitrile + beta-D-Glucose (R10035, EC 3.2.1.21). Catalysed by beta-glucosidase: RHODO2019_09330.
  Reduced FMN <=> Dimethylbenzimidazole. Reduced FMN + Oxygen <=> Dimethylbenzimidazole + D-Erythrose 4-phosphate + H2O (R09083, EC 1.13.11.79). Catalysed by 5,6-dimethylbenzimidazole synthase: bluB (RHODO2019_10650).
  Formaldehyde <=> Formate. Formaldehyde + NAD+ + H2O <=> Formate + NADH + H+ (R00604, EC 1.2.1.46). Catalysed by glutathione-independent formaldehyde dehydrogenase: fdhA (RHODO2019_13735).
  Formaldehyde <=> Formate. 2 Formaldehyde + H2O <=> Formate + Methanol (R00614, EC 1.2.98.1). Catalysed by formaldehyde dismutase / methanol dehydrogenase: mdo (RHODO2019_14350).
  S-(Hydroxymethyl)glutathione <=> S-Formylglutathione. S-(Hydroxymethyl)glutathione + NAD+ <=> S-Formylglutathione + NADH + H+ (R06983, EC 1.1.1.284). Catalysed by S-(hydroxymethyl)glutathione dehydrogenase / alcohol dehydrogenase: RHODO2019_15865.
  Methyl acetate <=> Acetate. Methyl acetate + H2O <=> Acetate + Methanol (R10705, EC 3.1.1.114). Catalysed by methyl acetate hydrolase: RHODO2019_12575.
  Molybdoenzyme molybdenum cofactor <=> Guanylyl molybdenum cofactor. Molybdoenzyme molybdenum cofactor + GTP <=> Guanylyl molybdenum cofactor + Diphosphate (R11581, EC 2.7.7.77). Catalysed by molybdenum cofactor guanylyltransferase: RHODO2019_11435.
  Ureidoacrylate <=> Aminoacrylate. Ureidoacrylate + H2O <=> Aminoacrylate + Carbamate (R09980, EC 3.5.1.110). Catalysed by ureidoacrylate peracid hydrolase: RHODO2019_18175.
  Dopamine <=> 3,4-Dihydroxyphenylacetaldehyde. Dopamine + H2O + Oxygen <=> 3,4-Dihydroxyphenylacetaldehyde + Ammonia + Hydrogen peroxide (R04300, EC 1.4.3.21). Catalysed by primary-amine oxidase: RHODO2019_19000.
  5-Oxoproline <=> L-Glutamate. ATP + 5-Oxoproline + 2 H2O <=> ADP + Orthophosphate + L-Glutamate (R00251, EC 3.5.2.9). Catalysed by 5-oxoprolinase (ATP-hydrolysing) subunit A: RHODO2019_17805.
  Propanoate <=> Propanoyl-CoA. ATP + Propanoate + CoA <=> AMP + Diphosphate + Propanoyl-CoA (R00925, EC 6.2.1.1). Catalysed by acetyl-CoA synthetase: acs, RHODO2019_13070.
  Propanoate <=> Propanoyl phosphate. ATP + Propanoate <=> ADP + Propanoyl phosphate (R01353, EC 2.7.2.1). Catalysed by acetate kinase: RHODO2019_08640.
  D-Tagatose 6-phosphate <=> D-Tagatose 1,6-bisphosphate. D-Tagatose 6-phosphate + ATP <=> D-Tagatose 1,6-bisphosphate + ADP (R03236, EC 2.7.1.11). Catalysed by ATP-dependent phosphofructokinase / diphosphate-dependent phosphofructokinase: RHODO2019_04140.
  myo-Inositol 4-phosphate <=> myo-Inositol. myo-Inositol 4-phosphate + H2O <=> myo-Inositol + Orthophosphate (R01186, EC 3.1.3.25). Catalysed by myo-inositol-1(or 4)-monophosphatase: RHODO2019_05550, RHODO2019_09570.
  Glycerone <=> Glycerone phosphate. Phosphoenolpyruvate + Glycerone <=> Pyruvate + Glycerone phosphate (R01012, EC 2.7.1.121). Catalysed by phosphoenolpyruvate---glycerone phosphotransferase subunit DhaK: dhaK (RHODO2019_03220); phosphoenolpyruvate---glycerone phosphotransferase subunit DhaL: dhaL (RHODO2019_03215).
  4-Aminobutyraldehyde <=> 4-Aminobutanoate. 4-Aminobutyraldehyde + NADP+ + H2O <=> 4-Aminobutanoate + NADPH + H+ (R01986, EC 1.2.1.3). Catalysed by aldehyde dehydrogenase (NAD+): RHODO2019_02855.
  4-Aminobutyraldehyde <=> 4-Aminobutanoate. 4-Aminobutyraldehyde + NAD+ + H2O <=> 4-Aminobutanoate + NADH + H+ (R02549, EC 1.2.1.3). Catalysed by aldehyde dehydrogenase (NAD+): RHODO2019_02855.
  N-Methylputrescine <=> 1-Methylpyrrolinium. N-Methylputrescine + Oxygen + H+ <=> 1-Methylpyrrolinium + Hydrogen peroxide + Ammonia (R04027, EC 1.4.3.21). Catalysed by primary-amine oxidase: RHODO2019_19000.
  3,4-Dihydroxymandelaldehyde <=> 3,4-Dihydroxyphenylethyleneglycol. 3,4-Dihydroxyphenylethyleneglycol + NAD+ <=> 3,4-Dihydroxymandelaldehyde + NADH + H+ (R04880, EC 1.1.1.1). Catalysed by S-(hydroxymethyl)glutathione dehydrogenase / alcohol dehydrogenase: RHODO2019_15865.
  N-Methylhydantoin <=> N-Carbamoylsarcosine. ATP + N-Methylhydantoin + 2 H2O <=> ADP + Orthophosphate + N-Carbamoylsarcosine (R03187, EC 3.5.2.14). Catalysed by N-methylhydantoinase A: RHODO2019_14080; N-methylhydantoinase B: RHODO2019_14075.
  L-Glutamate 5-semialdehyde <=> L-Glutamate. L-Glutamate 5-semialdehyde + NAD+ + H2O <=> L-Glutamate + NADH + H+ (R00245, EC 1.2.1.88). Catalysed by 1-pyrroline-5-carboxylate dehydrogenase: pruA.
  3'-Phosphoadenylyl sulfate <=> Adenylyl sulfate. 3'-Phosphoadenylyl sulfate + H2O <=> Adenylyl sulfate + Orthophosphate (R00508, EC 3.1.3.7). Catalysed by bifunctional oligoribonuclease and PAP phosphatase NrnA: RHODO2019_05025.
  UDP-L-arabinose <=> UDP-L-arabinofuranose (R09009, EC 5.4.99.9). Catalysed by UDP-galactopyranose mutase: glf.
  Lactose <=> alpha-D-Glucose + D-Galactose. Lactose + H2O <=> alpha-D-Glucose + D-Galactose (R01678, EC 3.2.1.23). Catalysed by beta-galactosidase: RHODO2019_14800.
  Raffinose <=> Sucrose. Raffinose + H2O <=> D-Galactose + Sucrose (R01103, EC 3.2.1.22). Catalysed by alpha-galactosidase: RHODO2019_14760.
  Melibiose <=> D-Glucose. Melibiose + H2O <=> D-Galactose + D-Glucose (R01101, EC 3.2.1.22). Catalysed by alpha-galactosidase: RHODO2019_14760.
  D-Gal alpha 1->6D-Gal alpha 1->6D-Glucose <=> D-Galactose. D-Gal alpha 1->6D-Gal alpha 1->6D-Glucose + H2O <=> D-Galactose + Melibiose (R05549, EC 3.2.1.22). Catalysed by alpha-galactosidase: RHODO2019_14760.
  Raffinose <=> Stachyose. Stachyose + H2O <=> Raffinose + D-Galactose (R03634, EC 3.2.1.22). Catalysed by alpha-galactosidase: RHODO2019_14760.
  sn-Glycerol 3-phosphate <=> Glycerol. sn-Glycerol 3-phosphate + H2O <=> Glycerol + Orthophosphate (R00841, EC 3.1.3.21). Catalysed by glycerol-1-phosphatase: RHODO2019_08855.
  sn-Glycerol 3-phosphate <=> Glycerone phosphate. sn-Glycerol 3-phosphate + NAD+ <=> Glycerone phosphate + NADH + H+ (R00842, EC 1.1.1.94). Catalysed by glycerol-3-phosphate dehydrogenase (NAD(P)+): RHODO2019_04275.
  sn-Glycerol 3-phosphate <=> Glycerone phosphate. sn-Glycerol 3-phosphate + NADP+ <=> Glycerone phosphate + NADPH + H+ (R00844, EC 1.1.1.94). Catalysed by glycerol-3-phosphate dehydrogenase (NAD(P)+): RHODO2019_04275.
  sn-Glycerol 3-phosphate <=> Glycerol. ATP + Glycerol <=> ADP + sn-Glycerol 3-phosphate (R00847, EC 2.7.1.30). Catalysed by glycerol kinase: glpK (RHODO2019_03225).
  sn-Glycerol 3-phosphate <=> Glycerone phosphate. sn-Glycerol 3-phosphate + FAD <=> Glycerone phosphate + FADH2 (R00848, EC 1.1.5.3). Catalysed by glycerol-3-phosphate dehydrogenase: RHODO2019_03240.
  Lactosylceramide <=> Globotriaosylceramide. H2O + Globotriaosylceramide <=> D-Galactose + Lactosylceramide (R05961, EC 3.2.1.22). Catalysed by alpha-galactosidase: RHODO2019_14760.
  Ethanolamine <=> Acetaldehyde. Ethanolamine <=> Acetaldehyde + Ammonia (R00749, EC 4.3.1.7). Catalysed by ethanolamine ammonia-lyase large subunit: RHODO2019_13725; ethanolamine ammonia-lyase small subunit: eutC (RHODO2019_13730).
  CDP-diacylglycerol <=> Phosphatidylglycerophosphate. CDP-diacylglycerol + sn-Glycerol 3-phosphate <=> CMP + Phosphatidylglycerophosphate (R01801, EC 2.7.8.5). Catalysed by CDP-diacylglycerol---glycerol-3-phosphate 3-phosphatidyltransferase: pgsA (RHODO2019_05180), RHODO2019_09920.
  CDP-diacylglycerol + Phosphatidylglycerol <=> Cardiolipin. Phosphatidylglycerol + CDP-diacylglycerol <=> Cardiolipin + CMP (R02030, EC 2.7.8.41). Catalysed by cardiolipin synthase (CMP-forming): RHODO2019_08410.
  D-Glucose 6-phosphate <=> D-Glucose. ATP + D-Glucose <=> ADP + D-Glucose 6-phosphate (R00299, EC 2.7.1.2). Catalysed by glucokinase: RHODO2019_10005, RHODO2019_17360, RHODO2019_17515.
  D-Glucose 6-phosphate <=> D-Fructose 6-phosphate (R00771, EC 5.3.1.9). Catalysed by glucose-6-phosphate isomerase: pgi.
  D-Glucose 6-phosphate <=> 1D-myo-Inositol 3-phosphate (R07324, EC 5.5.1.4). Catalysed by myo-inositol-1-phosphate synthase: RHODO2019_16635.
  Lactosylceramide <=> Glucosylceramide. Lactosylceramide + H2O <=> Glucosylceramide + D-Galactose (R03355, EC 3.2.1.23). Catalysed by beta-galactosidase: RHODO2019_14800.
  Glutathione <=> Cys-Gly. Glutathione + H2O <=> Cys-Gly + L-Glutamate (R00494, EC 3.4.19.13). Catalysed by gamma-glutamyltranspeptidase / glutathione hydrolase: RHODO2019_05870, RHODO2019_16050.
  Cys-Gly <=> Glycine + L-Cysteine. Cys-Gly + H2O <=> L-Cysteine + Glycine (R00899, EC 3.4.11.1, 3.4.11.2). Catalysed by leucyl aminopeptidase: RHODO2019_10185; aminopeptidase N: pepN (RHODO2019_11520).
  Glutathione <=> (5-L-Glutamyl)-L-amino acid. Glutathione + L-Amino acid <=> Cys-Gly + (5-L-Glutamyl)-L-amino acid (R01262, EC 2.3.2.2). Catalysed by gamma-glutamyltranspeptidase / glutathione hydrolase: RHODO2019_05870, RHODO2019_16050.
  R-S-Glutathione <=> R-S-Cysteinylglycine. R-S-Glutathione + H2O <=> R-S-Cysteinylglycine + L-Glutamate (R03916, EC 2.3.2.2). Catalysed by gamma-glutamyltranspeptidase / glutathione hydrolase: RHODO2019_05870, RHODO2019_16050.
